One subsystem of GCA_010669225.1 (dienerlab/2026_strain_course), a genome-scale metabolic model of an organism or community that the file does not name: 17 reactions and 4 genes.

reaction | equation | compartment | EC | gene rule | PMID
ATP:2'-deoxy-5-hydroxymethylcytidine-5'-diphosphate phosphotransferase | ATP + 2'-Deoxy-5-hydroxymethylcytidine-5'-diphosphate <-> ADP + 2'-Deoxy-5-hydroxymethylcytidine-5'-triphosphate | cytosol | 2.7.4.6 | CP048627_1_386 | -
ATP:UDP phosphotransferase | ATP + UDP <-> ADP + UTP | cytosol | 2.7.4.6 | CP048627_1_386 | -
UTP:ammonia ligase(ADP-forming) | NH3 + ATP + UTP -> Phosphate + 2 H+ + ADP + CTP | cytosol | 6.3.4.2 | CP048627_1_525 | -
ATP:CDP phosphotransferase | ATP + CDP <-> ADP + CTP | cytosol | 2.7.4.6 | CP048627_1_386 | -
UTP:L-glutamine amido-ligase (ADP-forming) | H2O + ATP + UTP + L-Glutamine -> Phosphate + 2 H+ + ADP + L-Glutamate + CTP | cytosol | 6.3.4.2 | CP048627_1_525 | -
ATP:UMP phosphotransferase | H+ + ATP + UMP <-> ADP + UDP | cytosol | 2.7.4.22, 2.7.4.14 | CP048627_1_1784 or CP048627_1_794 | -
ATP:GDP phosphotransferase | ATP + GDP <-> ADP + GTP | cytosol | 2.7.4.6 | CP048627_1_386 | -
ATP:nucleoside-diphosphate phosphotransferase | ATP + NDP <-> ADP + NTP | cytosol | 2.7.4.6 | CP048627_1_386 | -
ATP:CMP phosphotransferase | H+ + ATP + CMP -> ADP + CDP | cytosol | 2.7.4.22, 2.7.4.14 | CP048627_1_1784 or CP048627_1_794 | -
ATP:IDP phosphotransferase | ATP + IDP <-> ADP + ITP | cytosol | 2.7.4.6 | CP048627_1_386 | -
ATP:dADP phosphotransferase | ATP + dADP <-> ADP + dATP | cytosol | 2.7.4.6 | CP048627_1_386 | -
ATP:dCMP phosphotransferase | H+ + ATP + dCMP <-> ADP + dCDP | cytosol | 2.7.4.22, 2.7.4.14 | CP048627_1_1784 or CP048627_1_794 | -
ATP:dCDP phosphotransferase | ATP + dCDP <-> ADP + dCTP | cytosol | 2.7.4.6 | CP048627_1_386 | -
ATP:dGDP phosphotransferase | ATP + dGDP <-> ADP + dGTP | cytosol | 2.7.4.6 | CP048627_1_386 | -
ATP:dTDP phosphotransferase | ATP + dTDP <-> ADP + TTP | cytosol | 2.7.4.6 | CP048627_1_386 | -
ATP:dUDP phosphotransferase | ATP + dUDP <-> ADP + dUTP | cytosol | 2.7.4.6 | CP048627_1_386 | -
ATP:dIDP phosphotransferase | ATP + dIDP <-> ADP + dITP | cytosol | 2.7.4.6 | CP048627_1_386 | -

Subsystem: UTP and CTP de novo biosynthesis